Glycerophospholipid metabolism - Bordetella bronchiseptica MO149
KEGG pathway bbm00564
Organism: Bordetella bronchiseptica MO149 (Prokaryotes > Bacteria > Betaproteobacteria > Bordetella)
Projected from a reference pathway through KEGG orthologs, so not all of it need apply to this organism.
Class: Metabolism > Lipid metabolism

[Phosphatidylethanolamine (PE) biosynthesis, PA => PS => PE (module M00093, complete in this genome)]
1. Phosphatidate => CDP-diacylglycerol. CTP + Phosphatidate <=> Diphosphate + CDP-diacylglycerol (R01799, EC 2.7.7.41). Catalysed by phosphatidate cytidylyltransferase: cdsA (BN115_2513).
2. CDP-diacylglycerol => Phosphatidylserine. CDP-diacylglycerol + L-Serine <=> CMP + Phosphatidylserine (R01800, EC 2.7.8.8). Catalysed by CDP-diacylglycerol---serine O-phosphatidyltransferase: pssA (BN115_3556).
3. Phosphatidylserine => Phosphatidylethanolamine. Phosphatidylserine <=> Phosphatidylethanolamine + CO2 (R02055, EC 4.1.1.65). Catalysed by phosphatidylserine decarboxylase: psd (BN115_2250).

[Further reactions]
  1,2-Diacyl-sn-glycerol => Phosphatidate. ATP + 1,2-Diacyl-sn-glycerol <=> ADP + Phosphatidate (R02240, EC 2.7.1.107). Catalysed by diacylglycerol kinase (ATP): dgkA (BN115_0918).
  Phosphatidylcholine => Choline phosphate + 1,2-Diacyl-sn-glycerol. Phosphatidylcholine + H2O <=> 1,2-Diacyl-sn-glycerol + Choline phosphate (R01312, EC 3.1.4.3). Catalysed by phospholipase C: BN115_3193.
  sn-Glycero-3-phosphocholine => sn-Glycerol 3-phosphate + Choline. sn-Glycero-3-phosphocholine + H2O <=> Choline + sn-Glycerol 3-phosphate (R01030, EC 3.1.4.46). Catalysed by glycerophosphoryl diester phosphodiesterase: ugpQ (BN115_2140).
  sn-Glycerol 3-phosphate <=> Glycerone phosphate. sn-Glycerol 3-phosphate + NAD+ <=> Glycerone phosphate + NADH + H+ (R00842, EC 1.1.1.94). Catalysed by glycerol-3-phosphate dehydrogenase (NAD(P)+): gpsA (BN115_0279).
  1-Acyl-sn-glycerol 3-phosphate => Phosphatidate. Phosphatidate + CoA <=> 1-Acyl-sn-glycerol 3-phosphate + Acyl-CoA (R02241, EC 2.3.1.51). Catalysed by 1-acyl-sn-glycerol-3-phosphate acyltransferase: BN115_3781, BN115_4077.
  sn-Glycerol 3-phosphate <=> Glycerone phosphate. sn-Glycerol 3-phosphate + NADP+ <=> Glycerone phosphate + NADPH + H+ (R00844, EC 1.1.1.94). Catalysed by glycerol-3-phosphate dehydrogenase (NAD(P)+): gpsA.
  sn-Glycerol 3-phosphate <=> Glycerone phosphate. sn-Glycerol 3-phosphate + FAD <=> Glycerone phosphate + FADH2 (R00848, EC 1.1.5.3). Catalysed by glycerol-3-phosphate dehydrogenase: BN115_2088.
  sn-Glycerol 3-phosphate => 1-Acyl-sn-glycerol 3-phosphate. Acyl phosphate + sn-Glycerol 3-phosphate <=> 1-Acyl-sn-glycerol 3-phosphate + Orthophosphate (R12241, EC 2.3.1.275). Catalysed by acyl phosphate:glycerol-3-phosphate acyltransferase: BN115_2127.
  Phosphatidylethanolamine => Ethanolamine phosphate + 1,2-Diacyl-sn-glycerol. Phosphatidylethanolamine + H2O <=> 1,2-Diacyl-sn-glycerol + Ethanolamine phosphate (R02052, EC 3.1.4.3). Catalysed by phospholipase C: BN115_3193.
  sn-Glycero-3-phosphoethanolamine => Ethanolamine + sn-Glycerol 3-phosphate. sn-Glycero-3-phosphoethanolamine + H2O <=> Ethanolamine + sn-Glycerol 3-phosphate (R01470, EC 3.1.4.46). Catalysed by glycerophosphoryl diester phosphodiesterase: ugpQ.
  CDP-diacylglycerol => Phosphatidylglycerophosphate. CDP-diacylglycerol + sn-Glycerol 3-phosphate <=> CMP + Phosphatidylglycerophosphate (R01801, EC 2.7.8.5). Catalysed by CDP-diacylglycerol---glycerol-3-phosphate 3-phosphatidyltransferase: pgsA (BN115_1809).
  Phosphatidylglycerophosphate => Phosphatidylglycerol. Phosphatidylglycerophosphate + H2O <=> Phosphatidylglycerol + Orthophosphate (R02029, EC 3.1.3.27). Catalysed by phosphatidylglycerophosphatase A: BN115_0914.
  Phosphatidylglycerol => 1,2-Diacyl-sn-glycerol + 1,2-Diacyl-sn-glycerol. Phosphatidylglycerol + H2O <=> 1,2-Diacyl-sn-glycerol + sn-Glycerol 3-phosphate (R02027, EC 3.1.4.3). Catalysed by phospholipase C: BN115_3193.
  Phosphatidylglycerol => Cardiolipin. 2 Phosphatidylglycerol <=> Cardiolipin + Glycerol (R07390, EC 2.7.8.-). Catalysed by cardiolipin synthase A/B: BN115_3066, BN115_1607, BN115_2309, BN115_0115.
  Phosphatidylglycerol => Cardiolipin. Phosphatidylglycerol + Phosphatidylethanolamine <=> Cardiolipin + Ethanolamine (R11062, EC 2.7.8.-). Catalysed by cardiolipin synthase C: BN115_0790.

[Modules complete in this genome]
  Phosphatidylethanolamine (PE) biosynthesis, PA => PS => PE (M00093)
